Glycolysis/Gluconeogenesis in Escherichia coli str. K-12 substr. MG1655
Subsystem of iJO1366_updated (auz107/DS_Lab), a genome-scale metabolic model of Escherichia coli str. K-12 substr. MG1655. It holds 22 reactions and 33 genes.

1. enolase, EC 4.2.1.11
   D-Glycerate 2-phosphate <=> H2O + Phosphoenolpyruvate  (cytoplasm)
   Genes: eno [b2779]

2. pyruvate kinase, EC 2.7.1.40
   ADP + H+ + Phosphoenolpyruvate => ATP + Pyruvate  (cytoplasm)
   Genes: pykA [b1854] or pykF [b1676]

3. pyruvate dehydrogenase, EC 1.2.1, 1.2.1.51, 1.2.4.1
   CoA + NAD+ + Pyruvate => Acetyl-CoA + CO2 + NADH  (cytoplasm)
   Genes: aceE [b0114] and aceF [b0115] and lpd [b0116]

4. phosphoenolpyruvate synthase, EC 2.7.9.2
   ATP + H2O + Pyruvate => AMP + 2 H+ + Phosphoenolpyruvate + Phosphate  (cytoplasm)
   Genes: ppsA [b1702]

5. Glucose-1-phosphatase, EC 3.1.3.10
   D-Glucose 1-phosphate + H2O => D-Glucose + Phosphate  (periplasm)
   Genes: agp [b1002]

6. phosphoglycerate mutase, EC 5.4.2.1
   D-Glycerate 2-phosphate <=> 3-Phospho-D-glycerate  (cytoplasm)
   Genes: gpmM [b3612] or ytjC [b4395] or gpmA [b0755]

7. phosphoglycerate kinase, EC 2.7.2.3
   3-Phospho-D-glycerate + ATP <=> 3-Phospho-D-glyceroyl phosphate + ADP  (cytoplasm)
   Genes: pgk [b2926]

8. glyceraldehyde-3-phosphate dehydrogenase, EC 1.2.1.12
   Glyceraldehyde 3-phosphate + NAD+ + Phosphate <=> 3-Phospho-D-glyceroyl phosphate + H+ + NADH  (cytoplasm)
   Genes: gapA [b1779]

9. fructose 6-phosphate aldolase, EC 4.1.2
   D-Fructose 6-phosphate <=> Dihydroxyacetone + Glyceraldehyde 3-phosphate  (cytoplasm)
   Genes: fsaA [b0825] or fsaB [b3946]

10. fructose-bisphosphate aldolase, EC 4.1.2.13
   D-Fructose 1,6-bisphosphate <=> Dihydroxyacetone phosphate + Glyceraldehyde 3-phosphate  (cytoplasm)
   Genes: fbaB [b2097] or ydjI [b1773] or fbaA [b2925]

11. triose-phosphate isomerase, EC 5.3.1.1
   Dihydroxyacetone phosphate <=> Glyceraldehyde 3-phosphate  (cytoplasm)
   Genes: tpiA [b3919]

12. fructose-bisphosphatase, EC 3.1.3.11
   D-Fructose 1,6-bisphosphate + H2O => D-Fructose 6-phosphate + Phosphate  (cytoplasm)
   Genes: glpX [b3925] or fbp [b4232] or yggF [b2930]

13. phosphofructokinase, EC 2.7.1.11
   ATP + D-Fructose 6-phosphate => ADP + D-Fructose 1,6-bisphosphate + H+  (cytoplasm)
   Genes: pfkA [b3916] or pfkB [b1723]

14. glucose-6-phosphate isomerase, EC 5.3.1.9
   D-Glucose 6-phosphate <=> D-Fructose 6-phosphate  (cytoplasm)
   Genes: pgi [b4025]

15. glucose-6-phosphate phosphatase, EC 3.1.3.9
   D-Glucose 6-phosphate + H2O => D-Glucose + Phosphate  (cytoplasm)
   Genes: ybiV [b0822]

16. hexokinase (D-glucose:ATP), EC 2.7.1.1
   ATP + D-Glucose => ADP + D-Glucose 6-phosphate + H+  (cytoplasm)
   Genes: glk [b2388]

17. 1,4-alpha-glucan branching enzyme (glycogen -> bglycogen), EC 2.4.1.18
   Glycogen => branching glycogen  (cytoplasm)
   Genes: glgB [b3432]

18. glycogen phosphorylase, EC 2.4.1.1
   branching glycogen + Phosphate => D-Glucose 1-phosphate  (cytoplasm)
   Genes: malP [b3417] or glgP [b3428]

19. glucose-1-phosphate adenylyltransferase, EC 2.7.7.27
   ATP + D-Glucose 1-phosphate + H+ => ADPglucose + Diphosphate  (cytoplasm)
   Genes: glgC [b3430]

20. glycogen synthase (ADPGlc), EC 2.4.1.21
   ADPglucose => ADP + Glycogen + H+  (cytoplasm)
   Genes: glgA [b3429]

21. glycogen phosphorylase, EC 2.4.1.1
   Glycogen + Phosphate => D-Glucose 1-phosphate  (cytoplasm)
   Genes: glgP [b3428] or malP [b3417]

22. glycogen debranching enzyme (bglycogen -> glycogen), EC 2.4.1.18
   branching glycogen => Glycogen  (cytoplasm)
   Genes: glgX [b3431]